Nucleotide excision repair - Clostridium sp. MF28
KEGG pathway clom03420
Organism: Clostridium sp. MF28 (Prokaryotes > Bacteria > Clostridia > Clostridium)
The steps and any description are KEGG's general ones. This genome's genes are matched to them by orthology.
Only part of this genome's gene assignments is listed here.
Class: Genetic Information Processing > Replication and repair

Nucleotide excision repair (NER) is a mechanism to recognize and repair bulky DNA damage caused by compounds, environmental carcinogens, and exposure to UV-light. In humans hereditary defects in the NER pathway are linked to at least three diseases: xeroderma pigmentosum (XP), Cockayne syndrome (CS), and trichothiodystrophy (TTD). The repair of damaged DNA involves at least 30 polypeptides within two different sub-pathways of NER known as transcription-coupled repair (TCR-NER) and global genome repair (GGR-NER). TCR refers to the expedited repair of lesions located in the actively transcribed strand of genes by RNA polymerase II (RNAP II). In GGR-NER the first step of damage recognition involves XPC-hHR23B complex together with XPE complex (in prokaryotes, uvrAB complex). The following steps of GGR-NER and TCR-NER are similar.

Genes
AXY43_16295: DNA ligase (NAD(+)) LigA [K01972; EC 6.5.1.2]
AXY43_02735: AAA family ATPase [K03657; EC 5.6.2.4]
AXY43_12390: ABC-ATPase UvrA [K03701]
AXY43_12490: ATP-dependent helicase [K10844; EC 5.6.2.3]
